Chloroalkane and chloroalkene degradation - Mycolicibacterium neoaurum VKM Ac-1815D
KEGG pathway mne00625
Organism: Mycolicibacterium neoaurum VKM Ac-1815D (Prokaryotes > Bacteria > Actinomycetota > Mycolicibacterium)
Derived from the reference map by orthology, which does not show that the pathway is active here.
Class: Metabolism > Xenobiotics biodegradation and metabolism

Reactions
Formaldehyde => Formate. Formaldehyde + NAD+ + H2O <=> Formate + NADH + H+ (R00604, EC 1.2.1.46). Catalysed by glutathione-independent formaldehyde dehydrogenase: D174_02305.
Formaldehyde => Formate. 2 Formaldehyde + H2O <=> Formate + Methanol (R00614, EC 1.2.98.1). Catalysed by formaldehyde dismutase / methanol dehydrogenase: D174_25530.
1,2-Dichloroethane => 2-Chloroethanol. 1,2-Dichloroethane + H2O <=> 2-Chloroethanol + Hydrochloric acid (R05284, EC 3.8.1.5). Catalysed by haloalkane dehalogenase: D174_02620, D174_16225, D174_25540.
Chloroacetaldehyde => Chloroacetic acid. Chloroacetaldehyde + NAD+ + H2O <=> Chloroacetic acid + NADH + H+ (R05286, EC 1.2.1.3). Catalysed by aldehyde dehydrogenase (NAD+): D174_01810, D174_02920, D174_04860, D174_13780, D174_15665, D174_16375, D174_23840.
Chloroacetic acid => Glycolate. Chloroacetic acid + H2O <=> Glycolate + Hydrochloric acid (R05287, EC 3.8.1.2, 3.8.1.3). Catalysed by 2-haloacid dehalogenase: D174_01795; haloacetate dehalogenase: D174_19050.
trans-1,3-Dichloropropene => trans-3-Chloro-2-propene-1-ol. trans-1,3-Dichloropropene + H2O <=> trans-3-Chloro-2-propene-1-ol + Hydrochloric acid (R05367, EC 3.8.1.5). Catalysed by haloalkane dehalogenase: D174_02620, D174_16225, D174_25540.
trans-3-Chloro-2-propene-1-ol => trans-3-Chloroallyl aldehyde. trans-3-Chloro-2-propene-1-ol + NAD+ <=> trans-3-Chloroallyl aldehyde + NADH + H+ (R05233, EC 1.1.1.1). Catalysed by S-(hydroxymethyl)glutathione dehydrogenase / alcohol dehydrogenase: D174_01510, D174_23875; alcohol dehydrogenase, propanol-preferring: D174_16990.
trans-3-Chloroallyl aldehyde => trans-3-Chloroacrylic acid. trans-3-Chloroallyl aldehyde + H2O <=> trans-3-Chloroacrylic acid + 2 H+ (R05237, EC 1.2.1.3). Catalysed by aldehyde dehydrogenase (NAD+): D174_01810, D174_02920, D174_04860, D174_13780, D174_15665, D174_16375, D174_23840.
cis-1,3-Dichloropropene => cis-3-Chloro-2-propene-1-ol. cis-1,3-Dichloropropene + H2O <=> cis-3-Chloro-2-propene-1-ol + Hydrochloric acid (R05368, EC 3.8.1.5). Catalysed by haloalkane dehalogenase: D174_02620, D174_16225, D174_25540.
cis-3-Chloro-2-propene-1-ol => cis-3-Chloroallyl aldehyde. cis-3-Chloro-2-propene-1-ol + NAD+ <=> cis-3-Chloroallyl aldehyde + NADH + H+ (R05234, EC 1.1.1.1). Catalysed by S-(hydroxymethyl)glutathione dehydrogenase / alcohol dehydrogenase: D174_01510, D174_23875; alcohol dehydrogenase, propanol-preferring: D174_16990.
cis-3-Chloroallyl aldehyde => cis-3-Chloroacrylic acid. cis-3-Chloroallyl aldehyde + H2O <=> cis-3-Chloroacrylic acid + 2 H+ (R05238, EC 1.2.1.3). Catalysed by aldehyde dehydrogenase (NAD+): D174_01810, D174_02920, D174_04860, D174_13780, D174_15665, D174_16375, D174_23840.

Other genes on the map
D174_23360: dehydrogenase
